Nucleotide excision repair - Arthrobacter sp. TES
KEGG pathway artt03420
Organism: Arthrobacter sp. TES (Prokaryotes > Bacteria > Actinomycetota > Arthrobacter)
The steps and any description are KEGG's general ones. This genome's genes are matched to them by orthology.
Only part of this genome's gene assignments is listed here.
Class: Genetic Information Processing > Replication and repair

## Genes
- ligA (IG195_01620): DNA ligase (NAD+) [K01972; EC 6.5.1.2]
- polA (IG195_17825): DNA polymerase I [K02335; EC 2.7.7.7]
- IG195_14365: ATP-dependent DNA helicase UvrD2 [K03657; EC 5.6.2.4]
- uvrB (IG195_17800): excinuclease ABC subunit B [K03702]
- uvrC (IG195_17740): excinuclease ABC subunit C [K03703]
- mfd (IG195_01935): transcription-repair coupling factor (superfamily II helicase) [K03723; EC 5.6.2.4]
